Transport in Homo sapiens (part 37 of 114)
Subsystem of ecModel (SysBioChalmers/EnzymeConstrained_humanModels), a genome-scale metabolic model of Homo sapiens. It holds 21726 reactions and 2353 genes.
The model file names no subsystems; reactions are grouped by the subsystem or pathway that their identifiers have in BiGG, VMH, KEGG or MetaCyc, so a group may be only a fragment of its pathway.

reaction | equation | compartment | EC | gene rule | PMID
HMR_3509No2: (No2) | 1.41723e-06 prot_P51659 [extracellular] + pmet_HMR_3509 [peroxisome] -> 3-oxo-(4R,8R,12R)-trimethyl-tridecanoyl-CoA [peroxisome] + H+ [peroxisome] + NADH [peroxisome] | several | - | HSD17B4 | -
HMR_3510No1: (No1) | 1.87688e-05 prot_P09110 [extracellular] + pmet_HMR_3510 [peroxisome] -> (2R,6R,10R)-trimethyl-hendecanoyl-CoA [peroxisome] + acetyl-CoA [peroxisome] | several | - | ACAA1 | -
HMR_3510No2: (No2) | 1.87688e-05 prot_Q9ULV0 [extracellular] + pmet_HMR_3510 [peroxisome] -> (2R,6R,10R)-trimethyl-hendecanoyl-CoA [peroxisome] + acetyl-CoA [peroxisome] | several | - | MYO5B | -
HMR_3512No1: (No1) | 12.8601 prot_O15254 [extracellular] + pmet_HMR_3512 [peroxisome] -> (2S,6R,10R)-trimethyl-(2E)-hendecenoyl-CoA [peroxisome] + H2O2 [peroxisome] | several | - | ACOX3 | -
HMR_3512No2: (No2) | 12.8601 prot_Q15067 [extracellular] + pmet_HMR_3512 [peroxisome] -> (2S,6R,10R)-trimethyl-(2E)-hendecenoyl-CoA [peroxisome] + H2O2 [peroxisome] | several | - | ACOX1 | -
HMR_3514No1: (No1) | 1.52877e-07 prot_Q08426 [extracellular] + pmet_HMR_3514 [peroxisome] -> 3-oxo-(2S,6R,10R)-trimethyl-hendecanoyl-CoA [peroxisome] + H+ [peroxisome] + NADH [peroxisome] | several | - | EHHADH | -
HMR_3514No2: (No2) | 1.41723e-06 prot_P51659 [extracellular] + pmet_HMR_3514 [peroxisome] -> 3-oxo-(2S,6R,10R)-trimethyl-hendecanoyl-CoA [peroxisome] + H+ [peroxisome] + NADH [peroxisome] | several | - | HSD17B4 | -
HMR_3515No1: (No1) | 1.87688e-05 prot_P09110 [extracellular] + pmet_HMR_3515 [peroxisome] -> 4(R),8-dimethyl-nonanoyl-CoA [peroxisome] + propanoyl-CoA [peroxisome] | several | - | ACAA1 | -
HMR_3515No2: (No2) | 1.87688e-05 prot_Q9ULV0 [extracellular] + pmet_HMR_3515 [peroxisome] -> 4(R),8-dimethyl-nonanoyl-CoA [peroxisome] + propanoyl-CoA [peroxisome] | several | - | MYO5B | -
HMR_3301No1: (No1) | 12.8601 prot_O15254 [extracellular] + pmet_HMR_3301 [peroxisome] -> H2O2 [peroxisome] + trans,cis,cis-2,9,12-octadecatrienoyl-CoA [peroxisome] | several | - | ACOX3 | -
HMR_3301No2: (No2) | 12.8601 prot_Q15067 [extracellular] + pmet_HMR_3301 [peroxisome] -> H2O2 [peroxisome] + trans,cis,cis-2,9,12-octadecatrienoyl-CoA [peroxisome] | several | - | ACOX1 | -
HMR_3304No1: (No1) | 1.52877e-07 prot_Q08426 [extracellular] + pmet_HMR_3304 [peroxisome] -> 3-oxolinoleoyl-CoA [peroxisome] + H+ [peroxisome] + NADH [peroxisome] | several | - | EHHADH | -
HMR_3304No2: (No2) | 1.41723e-06 prot_P51659 [extracellular] + pmet_HMR_3304 [peroxisome] -> 3-oxolinoleoyl-CoA [peroxisome] + H+ [peroxisome] + NADH [peroxisome] | several | - | HSD17B4 | -
HMR_3305No1: (No1) | 1.87688e-05 prot_P09110 [extracellular] + pmet_HMR_3305 [peroxisome] -> acetyl-CoA [peroxisome] + cis,cis-palmito-7,10-dienoyl-CoA [peroxisome] | several | - | ACAA1 | -
HMR_3305No2: (No2) | 1.87688e-05 prot_Q9ULV0 [extracellular] + pmet_HMR_3305 [peroxisome] -> acetyl-CoA [peroxisome] + cis,cis-palmito-7,10-dienoyl-CoA [peroxisome] | several | - | MYO5B | -
HMR_3306No1: (No1) | 12.8601 prot_O15254 [extracellular] + pmet_HMR_3306 [peroxisome] -> H2O2 [peroxisome] + trans,cis,cis-2,7,10-hexadecatrienoyl-CoA [peroxisome] | several | - | ACOX3 | -
HMR_3306No2: (No2) | 12.8601 prot_Q15067 [extracellular] + pmet_HMR_3306 [peroxisome] -> H2O2 [peroxisome] + trans,cis,cis-2,7,10-hexadecatrienoyl-CoA [peroxisome] | several | - | ACOX1 | -
HMR_3309No1: (No1) | 1.52877e-07 prot_Q08426 [extracellular] + pmet_HMR_3309 [peroxisome] -> 3-oxo-cis,cis-7,10-hexadecadienoyl-CoA [peroxisome] + H+ [peroxisome] + NADH [peroxisome] | several | - | EHHADH | -
HMR_3309No2: (No2) | 1.41723e-06 prot_P51659 [extracellular] + pmet_HMR_3309 [peroxisome] -> 3-oxo-cis,cis-7,10-hexadecadienoyl-CoA [peroxisome] + H+ [peroxisome] + NADH [peroxisome] | several | - | HSD17B4 | -
HMR_3310No1: (No1) | 1.87688e-05 prot_P09110 [extracellular] + pmet_HMR_3310 [peroxisome] -> acetyl-CoA [peroxisome] + cis,cis-myristo-5,8-dienoyl-CoA [peroxisome] | several | - | ACAA1 | -
HMR_3310No2: (No2) | 1.87688e-05 prot_Q9ULV0 [extracellular] + pmet_HMR_3310 [peroxisome] -> acetyl-CoA [peroxisome] + cis,cis-myristo-5,8-dienoyl-CoA [peroxisome] | several | - | MYO5B | -
HMR_3311No1: (No1) | 12.8601 prot_O15254 [extracellular] + pmet_HMR_3311 [peroxisome] -> H2O2 [peroxisome] + trans-2-cis,cis-5,8-tetradecatrienoyl-CoA [peroxisome] | several | - | ACOX3 | -
HMR_3311No2: (No2) | 12.8601 prot_Q15067 [extracellular] + pmet_HMR_3311 [peroxisome] -> H2O2 [peroxisome] + trans-2-cis,cis-5,8-tetradecatrienoyl-CoA [peroxisome] | several | - | ACOX1 | -
HMR_3314No1: (No1) | 1.52877e-07 prot_Q08426 [extracellular] + pmet_HMR_3314 [peroxisome] -> 3-oxo-cis,cis-5,8-tetradecadienoyl-CoA [peroxisome] + H+ [peroxisome] + NADH [peroxisome] | several | - | EHHADH | -
HMR_3314No2: (No2) | 1.41723e-06 prot_P51659 [extracellular] + pmet_HMR_3314 [peroxisome] -> 3-oxo-cis,cis-5,8-tetradecadienoyl-CoA [peroxisome] + H+ [peroxisome] + NADH [peroxisome] | several | - | HSD17B4 | -
HMR_3315No1: (No1) | 1.87688e-05 prot_P09110 [extracellular] + pmet_HMR_3315 [peroxisome] -> acetyl-CoA [peroxisome] + cis,cis-3,6-dodecadienoyl-CoA [peroxisome] | several | - | ACAA1 | -
HMR_3315No2: (No2) | 1.87688e-05 prot_Q9ULV0 [extracellular] + pmet_HMR_3315 [peroxisome] -> acetyl-CoA [peroxisome] + cis,cis-3,6-dodecadienoyl-CoA [peroxisome] | several | - | MYO5B | -
HMR_3316No1: (No1) | 1.52877e-07 prot_Q08426 [extracellular] + pmet_HMR_3316 [peroxisome] -> H2O2 [peroxisome] + trans,cis-lauro-2,6-dienoyl-CoA [peroxisome] | several | - | EHHADH | -
HMR_3316No2: (No2) | 1.0175e-05 prot_P42126 [extracellular] + pmet_HMR_3316 [peroxisome] -> H2O2 [peroxisome] + trans,cis-lauro-2,6-dienoyl-CoA [peroxisome] | several | - | ECI1 | -
HMR_3316No3: (No3) | 1.0175e-05 prot_O75521 [extracellular] + pmet_HMR_3316 [peroxisome] -> H2O2 [peroxisome] + trans,cis-lauro-2,6-dienoyl-CoA [peroxisome] | several | - | ECI2 | -
HMR_3319No1: (No1) | 1.52877e-07 prot_Q08426 [extracellular] + pmet_HMR_3319 [peroxisome] -> 3-oxolaur-6-cis-enoyl-CoA [peroxisome] + H+ [peroxisome] + NADH [peroxisome] | several | - | EHHADH | -
HMR_3319No2: (No2) | 1.41723e-06 prot_P51659 [extracellular] + pmet_HMR_3319 [peroxisome] -> 3-oxolaur-6-cis-enoyl-CoA [peroxisome] + H+ [peroxisome] + NADH [peroxisome] | several | - | HSD17B4 | -
HMR_3320No1: (No1) | 1.87688e-05 prot_P09110 [extracellular] + pmet_HMR_3320 [peroxisome] -> 4-cis-decenoyl-CoA [peroxisome] + acetyl-CoA [peroxisome] | several | - | ACAA1 | -
HMR_3320No2: (No2) | 1.87688e-05 prot_Q9ULV0 [extracellular] + pmet_HMR_3320 [peroxisome] -> 4-cis-decenoyl-CoA [peroxisome] + acetyl-CoA [peroxisome] | several | - | MYO5B | -
HMR_3321No1: (No1) | 12.8601 prot_O15254 [extracellular] + pmet_HMR_3321 [peroxisome] -> 2-trans-4-cis-decadienoyl-CoA [peroxisome] + 2 H+ [peroxisome] | several | - | ACOX3 | -
HMR_3321No2: (No2) | 12.8601 prot_Q15067 [extracellular] + pmet_HMR_3321 [peroxisome] -> 2-trans-4-cis-decadienoyl-CoA [peroxisome] + 2 H+ [peroxisome] | several | - | ACOX1 | -
HMR_3322No1: (No1) | 6.40937e-05 prot_Q16698 [extracellular] + pmet_HMR_3322 [peroxisome] -> H+ [peroxisome] + NADH [peroxisome] + trans-3-decenoyl-CoA [peroxisome] | several | - | DECR1 | -
HMR_3322No2: (No2) | 6.40937e-05 prot_Q9NUI1 [extracellular] + pmet_HMR_3322 [peroxisome] -> H+ [peroxisome] + NADH [peroxisome] + trans-3-decenoyl-CoA [peroxisome] | several | - | DECR2 | -
HMR_3323No1: (No1) | 1.52877e-07 prot_Q08426 [extracellular] + pmet_HMR_3323 [peroxisome] -> trans-3-decenoyl-CoA [peroxisome] | several | - | EHHADH | -
HMR_3323No2: (No2) | 1.0175e-05 prot_P42126 [extracellular] + pmet_HMR_3323 [peroxisome] -> trans-3-decenoyl-CoA [peroxisome] | several | - | ECI1 | -
HMR_3323No3: (No3) | 1.0175e-05 prot_O75521 [extracellular] + pmet_HMR_3323 [peroxisome] -> trans-3-decenoyl-CoA [peroxisome] | several | - | ECI2 | -
HMR_3107No1: (No1) | 6.82501e-06 prot_P49748 [extracellular] + pmet_HMR_3107 [mitochondria] -> (2E)-docosenoyl-CoA [mitochondria] + FADH2 [mitochondria] | several | - | ACADVL | -
HMR_3107No2: (No2) | 0.000123457 prot_P28330 [extracellular] + pmet_HMR_3107 [mitochondria] -> (2E)-docosenoyl-CoA [mitochondria] + FADH2 [mitochondria] | several | - | ACADL | -
HMR_3107No3: (No3) | 1.44676e-05 prot_P11310 [extracellular] + pmet_HMR_3107 [mitochondria] -> (2E)-docosenoyl-CoA [mitochondria] + FADH2 [mitochondria] | several | - | ACADM | -
HMR_3107No4: (No4) | 2.86369e-08 prot_Q9H845 [extracellular] + pmet_HMR_3107 [mitochondria] -> (2E)-docosenoyl-CoA [mitochondria] + FADH2 [mitochondria] | several | - | ACAD9 | -
HMR_3108No1: (No1) | 2.38368e-06 prot_P40939 [extracellular] + pmet_HMR_3108 [mitochondria] -> 3-hydroxydocosanoyl-CoA [mitochondria] | several | - | HADHA | -
HMR_3108No2: (No2) | 4.90167e-08 prot_P30084 [extracellular] + pmet_HMR_3108 [mitochondria] -> 3-hydroxydocosanoyl-CoA [mitochondria] | several | - | ECHS1 | -
HMR_3109No1: (No1) | 1.52877e-07 prot_Q99714 [extracellular] + pmet_HMR_3109 [mitochondria] -> 3-oxodocosanoyl-CoA [mitochondria] + H+ [mitochondria] + NADH [mitochondria] | several | - | HSD17B10 | -
HMR_3109No2: (No2) | 2.38368e-06 prot_P40939 [extracellular] + pmet_HMR_3109 [mitochondria] -> 3-oxodocosanoyl-CoA [mitochondria] + H+ [mitochondria] + NADH [mitochondria] | several | - | HADHA | -
HMR_3109No3: (No3) | 1.52877e-07 prot_Q16836 [extracellular] + pmet_HMR_3109 [mitochondria] -> 3-oxodocosanoyl-CoA [mitochondria] + H+ [mitochondria] + NADH [mitochondria] | several | - | HADH | -
HMR_3110No1: (No1) | 2.38368e-06 prot_P40939 [extracellular] + pmet_HMR_3110 [mitochondria] -> acetyl-CoA [mitochondria] + eicosanoyl-CoA [mitochondria] | several | - | HADHA | -
HMR_3110No2: (No2) | 1.87688e-05 prot_P55084 [extracellular] + pmet_HMR_3110 [mitochondria] -> acetyl-CoA [mitochondria] + eicosanoyl-CoA [mitochondria] | several | - | HADHB | -
HMR_3110No3: (No3) | 1.87688e-05 prot_P42765 [extracellular] + pmet_HMR_3110 [mitochondria] -> acetyl-CoA [mitochondria] + eicosanoyl-CoA [mitochondria] | several | - | ACAA2 | -
HMR_3111No1: (No1) | 6.82501e-06 prot_P49748 [extracellular] + pmet_HMR_3111 [mitochondria] -> (2E)-eicosenoyl-CoA [mitochondria] + FADH2 [mitochondria] | several | - | ACADVL | -
HMR_3111No2: (No2) | 0.000123457 prot_P28330 [extracellular] + pmet_HMR_3111 [mitochondria] -> (2E)-eicosenoyl-CoA [mitochondria] + FADH2 [mitochondria] | several | - | ACADL | -
HMR_3111No3: (No3) | 1.44676e-05 prot_P11310 [extracellular] + pmet_HMR_3111 [mitochondria] -> (2E)-eicosenoyl-CoA [mitochondria] + FADH2 [mitochondria] | several | - | ACADM | -
HMR_3111No4: (No4) | 2.86369e-08 prot_Q9H845 [extracellular] + pmet_HMR_3111 [mitochondria] -> (2E)-eicosenoyl-CoA [mitochondria] + FADH2 [mitochondria] | several | - | ACAD9 | -
HMR_3112No1: (No1) | 2.38368e-06 prot_P40939 [extracellular] + pmet_HMR_3112 [mitochondria] -> 3-hydroxyeicosanoyl-CoA [mitochondria] | several | - | HADHA | -
HMR_3112No2: (No2) | 4.90167e-08 prot_P30084 [extracellular] + pmet_HMR_3112 [mitochondria] -> 3-hydroxyeicosanoyl-CoA [mitochondria] | several | - | ECHS1 | -
HMR_3113No1: (No1) | 1.52877e-07 prot_Q99714 [extracellular] + pmet_HMR_3113 [mitochondria] -> 3-oxoeicosanoyl-CoA [mitochondria] + H+ [mitochondria] + NADH [mitochondria] | several | - | HSD17B10 | -
HMR_3113No2: (No2) | 2.38368e-06 prot_P40939 [extracellular] + pmet_HMR_3113 [mitochondria] -> 3-oxoeicosanoyl-CoA [mitochondria] + H+ [mitochondria] + NADH [mitochondria] | several | - | HADHA | -
HMR_3113No3: (No3) | 1.52877e-07 prot_Q16836 [extracellular] + pmet_HMR_3113 [mitochondria] -> 3-oxoeicosanoyl-CoA [mitochondria] + H+ [mitochondria] + NADH [mitochondria] | several | - | HADH | -
HMR_3114No1: (No1) | 2.38368e-06 prot_P40939 [extracellular] + pmet_HMR_3114 [mitochondria] -> acetyl-CoA [mitochondria] + stearoyl-CoA [mitochondria] | several | - | HADHA | -
HMR_3114No2: (No2) | 1.87688e-05 prot_P55084 [extracellular] + pmet_HMR_3114 [mitochondria] -> acetyl-CoA [mitochondria] + stearoyl-CoA [mitochondria] | several | - | HADHB | -
HMR_3114No3: (No3) | 1.87688e-05 prot_P42765 [extracellular] + pmet_HMR_3114 [mitochondria] -> acetyl-CoA [mitochondria] + stearoyl-CoA [mitochondria] | several | - | ACAA2 | -
HMR_3115No1: (No1) | 6.82501e-06 prot_P49748 [extracellular] + pmet_HMR_3115 [mitochondria] -> (2E)-octadecenoyl-CoA [mitochondria] + FADH2 [mitochondria] | several | - | ACADVL | -
HMR_3115No2: (No2) | 0.000123457 prot_P28330 [extracellular] + pmet_HMR_3115 [mitochondria] -> (2E)-octadecenoyl-CoA [mitochondria] + FADH2 [mitochondria] | several | - | ACADL | -
HMR_3115No3: (No3) | 1.44676e-05 prot_P11310 [extracellular] + pmet_HMR_3115 [mitochondria] -> (2E)-octadecenoyl-CoA [mitochondria] + FADH2 [mitochondria] | several | - | ACADM | -
HMR_3115No4: (No4) | 2.86369e-08 prot_Q9H845 [extracellular] + pmet_HMR_3115 [mitochondria] -> (2E)-octadecenoyl-CoA [mitochondria] + FADH2 [mitochondria] | several | - | ACAD9 | -
HMR_3116No1: (No1) | 2.38368e-06 prot_P40939 [extracellular] + pmet_HMR_3116 [mitochondria] -> 3-hydroxyoctadecanoyl-CoA [mitochondria] | several | - | HADHA | -
HMR_3116No2: (No2) | 4.90167e-08 prot_P30084 [extracellular] + pmet_HMR_3116 [mitochondria] -> 3-hydroxyoctadecanoyl-CoA [mitochondria] | several | - | ECHS1 | -
HMR_3117No1: (No1) | 1.52877e-07 prot_Q99714 [extracellular] + pmet_HMR_3117 [mitochondria] -> 3-oxooctadecanoyl-CoA [mitochondria] + H+ [mitochondria] + NADH [mitochondria] | several | - | HSD17B10 | -
HMR_3117No2: (No2) | 2.38368e-06 prot_P40939 [extracellular] + pmet_HMR_3117 [mitochondria] -> 3-oxooctadecanoyl-CoA [mitochondria] + H+ [mitochondria] + NADH [mitochondria] | several | - | HADHA | -
HMR_3117No3: (No3) | 1.52877e-07 prot_Q16836 [extracellular] + pmet_HMR_3117 [mitochondria] -> 3-oxooctadecanoyl-CoA [mitochondria] + H+ [mitochondria] + NADH [mitochondria] | several | - | HADH | -
HMR_3118No1: (No1) | 2.38368e-06 prot_P40939 [extracellular] + pmet_HMR_3118 [mitochondria] -> acetyl-CoA [mitochondria] + palmitoyl-CoA [mitochondria] | several | - | HADHA | -
HMR_3118No2: (No2) | 1.87688e-05 prot_P55084 [extracellular] + pmet_HMR_3118 [mitochondria] -> acetyl-CoA [mitochondria] + palmitoyl-CoA [mitochondria] | several | - | HADHB | -
HMR_3118No3: (No3) | 1.87688e-05 prot_P42765 [extracellular] + pmet_HMR_3118 [mitochondria] -> acetyl-CoA [mitochondria] + palmitoyl-CoA [mitochondria] | several | - | ACAA2 | -
HMR_3121No1: (No1) | 0.000128008 prot_P49748 [extracellular] + pmet_HMR_3121 [mitochondria] -> (2E)-hexadecenoyl-CoA [mitochondria] + FADH2 [mitochondria] | several | - | ACADVL | -
HMR_3121No2: (No2) | 0.000128008 prot_P28330 [extracellular] + pmet_HMR_3121 [mitochondria] -> (2E)-hexadecenoyl-CoA [mitochondria] + FADH2 [mitochondria] | several | - | ACADL | -
HMR_3121No3: (No3) | 1.44676e-05 prot_P11310 [extracellular] + pmet_HMR_3121 [mitochondria] -> (2E)-hexadecenoyl-CoA [mitochondria] + FADH2 [mitochondria] | several | - | ACADM | -
HMR_3121No4: (No4) | 2.86369e-08 prot_Q9H845 [extracellular] + pmet_HMR_3121 [mitochondria] -> (2E)-hexadecenoyl-CoA [mitochondria] + FADH2 [mitochondria] | several | - | ACAD9 | -
HMR_3122No1: (No1) | 2.38368e-06 prot_P40939 [extracellular] + pmet_HMR_3122 [mitochondria] -> (S)-3-hydroxyhexadecanoyl-CoA [mitochondria] | several | - | HADHA | -
HMR_3122No2: (No2) | 4.90167e-08 prot_P30084 [extracellular] + pmet_HMR_3122 [mitochondria] -> (S)-3-hydroxyhexadecanoyl-CoA [mitochondria] | several | - | ECHS1 | -
HMR_3123No1: (No1) | 1.52877e-07 prot_Q99714 [extracellular] + pmet_HMR_3123 [mitochondria] -> 3-oxopalmitoyl-CoA [mitochondria] + H+ [mitochondria] + NADH [mitochondria] | several | - | HSD17B10 | -
HMR_3123No2: (No2) | 2.38368e-06 prot_P40939 [extracellular] + pmet_HMR_3123 [mitochondria] -> 3-oxopalmitoyl-CoA [mitochondria] + H+ [mitochondria] + NADH [mitochondria] | several | - | HADHA | -
HMR_3123No3: (No3) | 1.52877e-07 prot_Q16836 [extracellular] + pmet_HMR_3123 [mitochondria] -> 3-oxopalmitoyl-CoA [mitochondria] + H+ [mitochondria] + NADH [mitochondria] | several | - | HADH | -
HMR_3125No1: (No1) | 2.38368e-06 prot_P40939 [extracellular] + pmet_HMR_3125 [mitochondria] -> acetyl-CoA [mitochondria] + myristoyl-CoA [mitochondria] | several | - | HADHA | -
HMR_3125No2: (No2) | 1.87688e-05 prot_P55084 [extracellular] + pmet_HMR_3125 [mitochondria] -> acetyl-CoA [mitochondria] + myristoyl-CoA [mitochondria] | several | - | HADHB | -
HMR_3125No3: (No3) | 1.87688e-05 prot_P42765 [extracellular] + pmet_HMR_3125 [mitochondria] -> acetyl-CoA [mitochondria] + myristoyl-CoA [mitochondria] | several | - | ACAA2 | -
HMR_3128No1: (No1) | 6.82501e-06 prot_P49748 [extracellular] + pmet_HMR_3128 [mitochondria] -> (2E)-tetradecenoyl-CoA [mitochondria] + FADH2 [mitochondria] | several | - | ACADVL | -
HMR_3128No2: (No2) | 0.000123457 prot_P28330 [extracellular] + pmet_HMR_3128 [mitochondria] -> (2E)-tetradecenoyl-CoA [mitochondria] + FADH2 [mitochondria] | several | - | ACADL | -
HMR_3128No3: (No3) | 1.44676e-05 prot_P11310 [extracellular] + pmet_HMR_3128 [mitochondria] -> (2E)-tetradecenoyl-CoA [mitochondria] + FADH2 [mitochondria] | several | - | ACADM | -
HMR_3128No4: (No4) | 2.86369e-08 prot_Q9H845 [extracellular] + pmet_HMR_3128 [mitochondria] -> (2E)-tetradecenoyl-CoA [mitochondria] + FADH2 [mitochondria] | several | - | ACAD9 | -
HMR_3129No1: (No1) | 2.38368e-06 prot_P40939 [extracellular] + pmet_HMR_3129 [mitochondria] -> (S)-3-hydroxytetradecanoyl-CoA [mitochondria] | several | - | HADHA | -
HMR_3129No2: (No2) | 4.90167e-08 prot_P30084 [extracellular] + pmet_HMR_3129 [mitochondria] -> (S)-3-hydroxytetradecanoyl-CoA [mitochondria] | several | - | ECHS1 | -
HMR_3130No1: (No1) | 1.52877e-07 prot_Q99714 [extracellular] + pmet_HMR_3130 [mitochondria] -> 3-oxotetradecanoyl-CoA [mitochondria] + H+ [mitochondria] + NADH [mitochondria] | several | - | HSD17B10 | -
HMR_3130No2: (No2) | 2.38368e-06 prot_P40939 [extracellular] + pmet_HMR_3130 [mitochondria] -> 3-oxotetradecanoyl-CoA [mitochondria] + H+ [mitochondria] + NADH [mitochondria] | several | - | HADHA | -
HMR_3130No3: (No3) | 1.52877e-07 prot_Q16836 [extracellular] + pmet_HMR_3130 [mitochondria] -> 3-oxotetradecanoyl-CoA [mitochondria] + H+ [mitochondria] + NADH [mitochondria] | several | - | HADH | -
HMR_3132No1: (No1) | 2.38368e-06 prot_P40939 [extracellular] + pmet_HMR_3132 [mitochondria] -> acetyl-CoA [mitochondria] + lauroyl-CoA [mitochondria] | several | - | HADHA | -
HMR_3132No2: (No2) | 1.87688e-05 prot_P55084 [extracellular] + pmet_HMR_3132 [mitochondria] -> acetyl-CoA [mitochondria] + lauroyl-CoA [mitochondria] | several | - | HADHB | -
HMR_3132No3: (No3) | 1.87688e-05 prot_P42765 [extracellular] + pmet_HMR_3132 [mitochondria] -> acetyl-CoA [mitochondria] + lauroyl-CoA [mitochondria] | several | - | ACAA2 | -
HMR_3135No1: (No1) | 6.82501e-06 prot_P49748 [extracellular] + pmet_HMR_3135 [mitochondria] -> (2E)-dodecenoyl-CoA [mitochondria] + FADH2 [mitochondria] | several | - | ACADVL | -
HMR_3135No2: (No2) | 0.000123457 prot_P28330 [extracellular] + pmet_HMR_3135 [mitochondria] -> (2E)-dodecenoyl-CoA [mitochondria] + FADH2 [mitochondria] | several | - | ACADL | -
HMR_3135No3: (No3) | 1.44676e-05 prot_P11310 [extracellular] + pmet_HMR_3135 [mitochondria] -> (2E)-dodecenoyl-CoA [mitochondria] + FADH2 [mitochondria] | several | - | ACADM | -
HMR_3135No4: (No4) | 2.86369e-08 prot_Q9H845 [extracellular] + pmet_HMR_3135 [mitochondria] -> (2E)-dodecenoyl-CoA [mitochondria] + FADH2 [mitochondria] | several | - | ACAD9 | -
HMR_3136No1: (No1) | 2.38368e-06 prot_P40939 [extracellular] + pmet_HMR_3136 [mitochondria] -> (S)-3-hydroxydodecanoyl-CoA [mitochondria] | several | - | HADHA | -
HMR_3136No2: (No2) | 4.90167e-08 prot_P30084 [extracellular] + pmet_HMR_3136 [mitochondria] -> (S)-3-hydroxydodecanoyl-CoA [mitochondria] | several | - | ECHS1 | -
HMR_3137No1: (No1) | 1.52877e-07 prot_Q99714 [extracellular] + pmet_HMR_3137 [mitochondria] -> 3-oxododecanoyl-CoA [mitochondria] + H+ [mitochondria] + NADH [mitochondria] | several | - | HSD17B10 | -
HMR_3137No2: (No2) | 2.38368e-06 prot_P40939 [extracellular] + pmet_HMR_3137 [mitochondria] -> 3-oxododecanoyl-CoA [mitochondria] + H+ [mitochondria] + NADH [mitochondria] | several | - | HADHA | -
HMR_3137No3: (No3) | 1.52877e-07 prot_Q16836 [extracellular] + pmet_HMR_3137 [mitochondria] -> 3-oxododecanoyl-CoA [mitochondria] + H+ [mitochondria] + NADH [mitochondria] | several | - | HADH | -
HMR_3139No1: (No1) | 2.38368e-06 prot_P40939 [extracellular] + pmet_HMR_3139 [mitochondria] -> acetyl-CoA [mitochondria] + decanoyl-CoA [mitochondria] | several | - | HADHA | -
HMR_3139No2: (No2) | 1.87688e-05 prot_P55084 [extracellular] + pmet_HMR_3139 [mitochondria] -> acetyl-CoA [mitochondria] + decanoyl-CoA [mitochondria] | several | - | HADHB | -
HMR_3139No3: (No3) | 1.87688e-05 prot_P42765 [extracellular] + pmet_HMR_3139 [mitochondria] -> acetyl-CoA [mitochondria] + decanoyl-CoA [mitochondria] | several | - | ACAA2 | -
HMR_3142No1: (No1) | 2.37417e-05 prot_P11310 [extracellular] + pmet_HMR_3142 [mitochondria] -> (2E)-decenoyl-CoA [mitochondria] + FADH2 [mitochondria] | several | - | ACADM | -
HMR_3142No2: (No2) | 2.86369e-08 prot_Q9H845 [extracellular] + pmet_HMR_3142 [mitochondria] -> (2E)-decenoyl-CoA [mitochondria] + FADH2 [mitochondria] | several | - | ACAD9 | -
HMR_3143No1: (No1) | 2.38368e-06 prot_P40939 [extracellular] + pmet_HMR_3143 [mitochondria] -> (S)-hydroxydecanoyl-CoA [mitochondria] | several | - | HADHA | -
HMR_3143No2: (No2) | 4.90167e-08 prot_P30084 [extracellular] + pmet_HMR_3143 [mitochondria] -> (S)-hydroxydecanoyl-CoA [mitochondria] | several | - | ECHS1 | -
HMR_3144No1: (No1) | 1.52877e-07 prot_Q99714 [extracellular] + pmet_HMR_3144 [mitochondria] -> 3-oxodecanoyl-CoA [mitochondria] + H+ [mitochondria] + NADH [mitochondria] | several | - | HSD17B10 | -
HMR_3144No2: (No2) | 2.38368e-06 prot_P40939 [extracellular] + pmet_HMR_3144 [mitochondria] -> 3-oxodecanoyl-CoA [mitochondria] + H+ [mitochondria] + NADH [mitochondria] | several | - | HADHA | -
HMR_3144No3: (No3) | 1.52877e-07 prot_Q16836 [extracellular] + pmet_HMR_3144 [mitochondria] -> 3-oxodecanoyl-CoA [mitochondria] + H+ [mitochondria] + NADH [mitochondria] | several | - | HADH | -
HMR_3146No1: (No1) | 2.38368e-06 prot_P40939 [extracellular] + pmet_HMR_3146 [mitochondria] -> acetyl-CoA [mitochondria] + octanoyl-CoA [mitochondria] | several | - | HADHA | -
HMR_3146No2: (No2) | 1.87688e-05 prot_P55084 [extracellular] + pmet_HMR_3146 [mitochondria] -> acetyl-CoA [mitochondria] + octanoyl-CoA [mitochondria] | several | - | HADHB | -
HMR_3146No3: (No3) | 1.87688e-05 prot_P42765 [extracellular] + pmet_HMR_3146 [mitochondria] -> acetyl-CoA [mitochondria] + octanoyl-CoA [mitochondria] | several | - | ACAA2 | -
HMR_3149No1: (No1) | 1.44676e-05 prot_P11310 [extracellular] + pmet_HMR_3149 [mitochondria] -> (2E)-octenoyl-CoA [mitochondria] + FADH2 [mitochondria] | several | - | ACADM | -
HMR_3149No2: (No2) | 2.86369e-08 prot_Q9H845 [extracellular] + pmet_HMR_3149 [mitochondria] -> (2E)-octenoyl-CoA [mitochondria] + FADH2 [mitochondria] | several | - | ACAD9 | -
HMR_3150No1: (No1) | 2.38368e-06 prot_P40939 [extracellular] + pmet_HMR_3150 [mitochondria] -> (S)-hydroxyoctanoyl-CoA [mitochondria] | several | - | HADHA | -
HMR_3150No2: (No2) | 4.90167e-08 prot_P30084 [extracellular] + pmet_HMR_3150 [mitochondria] -> (S)-hydroxyoctanoyl-CoA [mitochondria] | several | - | ECHS1 | -
HMR_3151No1: (No1) | 1.52877e-07 prot_Q99714 [extracellular] + pmet_HMR_3151 [mitochondria] -> 3-oxooctanoyl-CoA [mitochondria] + H+ [mitochondria] + NADH [mitochondria] | several | - | HSD17B10 | -
HMR_3151No2: (No2) | 2.38368e-06 prot_P40939 [extracellular] + pmet_HMR_3151 [mitochondria] -> 3-oxooctanoyl-CoA [mitochondria] + H+ [mitochondria] + NADH [mitochondria] | several | - | HADHA | -
HMR_3151No3: (No3) | 1.52877e-07 prot_Q16836 [extracellular] + pmet_HMR_3151 [mitochondria] -> 3-oxooctanoyl-CoA [mitochondria] + H+ [mitochondria] + NADH [mitochondria] | several | - | HADH | -
HMR_3153No1: (No1) | 2.38368e-06 prot_P40939 [extracellular] + pmet_HMR_3153 [mitochondria] -> acetyl-CoA [mitochondria] + hexanoyl-CoA [mitochondria] | several | - | HADHA | -
HMR_3153No2: (No2) | 1.87688e-05 prot_P55084 [extracellular] + pmet_HMR_3153 [mitochondria] -> acetyl-CoA [mitochondria] + hexanoyl-CoA [mitochondria] | several | - | HADHB | -
HMR_3153No3: (No3) | 1.87688e-05 prot_P42765 [extracellular] + pmet_HMR_3153 [mitochondria] -> acetyl-CoA [mitochondria] + hexanoyl-CoA [mitochondria] | several | - | ACAA2 | -
HMR_3157No1: (No1) | 2.38368e-06 prot_P40939 [extracellular] + pmet_HMR_3157 [mitochondria] -> (S)-hydroxyhexanoyl-CoA [mitochondria] | several | - | HADHA | -
HMR_3157No2: (No2) | 4.90167e-08 prot_P30084 [extracellular] + pmet_HMR_3157 [mitochondria] -> (S)-hydroxyhexanoyl-CoA [mitochondria] | several | - | ECHS1 | -
HMR_3158No1: (No1) | 1.52877e-07 prot_Q99714 [extracellular] + pmet_HMR_3158 [mitochondria] -> 3-oxohexanoyl-CoA [mitochondria] + H+ [mitochondria] + NADH [mitochondria] | several | - | HSD17B10 | -
HMR_3158No2: (No2) | 2.38368e-06 prot_P40939 [extracellular] + pmet_HMR_3158 [mitochondria] -> 3-oxohexanoyl-CoA [mitochondria] + H+ [mitochondria] + NADH [mitochondria] | several | - | HADHA | -
HMR_3158No3: (No3) | 1.52877e-07 prot_Q16836 [extracellular] + pmet_HMR_3158 [mitochondria] -> 3-oxohexanoyl-CoA [mitochondria] + H+ [mitochondria] + NADH [mitochondria] | several | - | HADH | -
HMR_3160No1: (No1) | 2.38368e-06 prot_P40939 [extracellular] + pmet_HMR_3160 [mitochondria] -> acetyl-CoA [mitochondria] + butyryl-CoA [mitochondria] | several | - | HADHA | -
HMR_3160No2: (No2) | 1.87688e-05 prot_P55084 [extracellular] + pmet_HMR_3160 [mitochondria] -> acetyl-CoA [mitochondria] + butyryl-CoA [mitochondria] | several | - | HADHB | -
HMR_3160No3: (No3) | 1.87688e-05 prot_P42765 [extracellular] + pmet_HMR_3160 [mitochondria] -> acetyl-CoA [mitochondria] + butyryl-CoA [mitochondria] | several | - | ACAA2 | -
HMR_3398No1: (No1) | 1.87688e-05 prot_P09110 [extracellular] + pmet_HMR_3398 [mitochondria] -> 7 acetyl-CoA [mitochondria] + 5 FADH2 [mitochondria] + 6 H+ [mitochondria] + 6 NADH [mitochondria] | several | - | ACAA1 | -
HMR_3398No2: (No2) | 9.17263e-07 prot_Q99714 [extracellular] + pmet_HMR_3398 [mitochondria] -> 7 acetyl-CoA [mitochondria] + 5 FADH2 [mitochondria] + 6 H+ [mitochondria] + 6 NADH [mitochondria] | several | - | HSD17B10 | -
HMR_3398No3: (No3) | 6.82501e-06 prot_P49748 [extracellular] + pmet_HMR_3398 [mitochondria] -> 7 acetyl-CoA [mitochondria] + 5 FADH2 [mitochondria] + 6 H+ [mitochondria] + 6 NADH [mitochondria] | several | - | ACADVL | -
HMR_3398No4: (No4) | 2.38368e-06 prot_P40939 [extracellular] + pmet_HMR_3398 [mitochondria] -> 7 acetyl-CoA [mitochondria] + 5 FADH2 [mitochondria] + 6 H+ [mitochondria] + 6 NADH [mitochondria] | several | - | HADHA | -
HMR_3398No5: (No5) | 0.000123457 prot_P28330 [extracellular] + pmet_HMR_3398 [mitochondria] -> 7 acetyl-CoA [mitochondria] + 5 FADH2 [mitochondria] + 6 H+ [mitochondria] + 6 NADH [mitochondria] | several | - | ACADL | -
HMR_3398No6: (No6) | 1.44676e-05 prot_P11310 [extracellular] + pmet_HMR_3398 [mitochondria] -> 7 acetyl-CoA [mitochondria] + 5 FADH2 [mitochondria] + 6 H+ [mitochondria] + 6 NADH [mitochondria] | several | - | ACADM | -
HMR_3398No7: (No7) | 4.90167e-08 prot_P30084 [extracellular] + pmet_HMR_3398 [mitochondria] -> 7 acetyl-CoA [mitochondria] + 5 FADH2 [mitochondria] + 6 H+ [mitochondria] + 6 NADH [mitochondria] | several | - | ECHS1 | -
HMR_3398No8: (No8) | 1.87688e-05 prot_P55084 [extracellular] + pmet_HMR_3398 [mitochondria] -> 7 acetyl-CoA [mitochondria] + 5 FADH2 [mitochondria] + 6 H+ [mitochondria] + 6 NADH [mitochondria] | several | - | HADHB | -
HMR_3398No9: (No9) | 9.17263e-07 prot_Q16836 [extracellular] + pmet_HMR_3398 [mitochondria] -> 7 acetyl-CoA [mitochondria] + 5 FADH2 [mitochondria] + 6 H+ [mitochondria] + 6 NADH [mitochondria] | several | - | HADH | -
HMR_3398No10: (No10) | 1.87688e-05 prot_P42765 [extracellular] + pmet_HMR_3398 [mitochondria] -> 7 acetyl-CoA [mitochondria] + 5 FADH2 [mitochondria] + 6 H+ [mitochondria] + 6 NADH [mitochondria] | several | - | ACAA2 | -
HMR_3398No11: (No11) | 2.86369e-08 prot_Q9H845 [extracellular] + pmet_HMR_3398 [mitochondria] -> 7 acetyl-CoA [mitochondria] + 5 FADH2 [mitochondria] + 6 H+ [mitochondria] + 6 NADH [mitochondria] | several | - | ACAD9 | -
HMR_3406No1: (No1) | 1.87688e-05 prot_P09110 [extracellular] + pmet_HMR_3406 [mitochondria] -> 9 acetyl-CoA [mitochondria] + 7 FADH2 [mitochondria] + 8 H+ [mitochondria] + 8 NADH [mitochondria] | several | - | ACAA1 | -
HMR_3406No2: (No2) | 1.22302e-06 prot_Q99714 [extracellular] + pmet_HMR_3406 [mitochondria] -> 9 acetyl-CoA [mitochondria] + 7 FADH2 [mitochondria] + 8 H+ [mitochondria] + 8 NADH [mitochondria] | several | - | HSD17B10 | -
HMR_3406No3: (No3) | 6.82501e-06 prot_P49748 [extracellular] + pmet_HMR_3406 [mitochondria] -> 9 acetyl-CoA [mitochondria] + 7 FADH2 [mitochondria] + 8 H+ [mitochondria] + 8 NADH [mitochondria] | several | - | ACADVL | -
HMR_3406No4: (No4) | 2.38368e-06 prot_P40939 [extracellular] + pmet_HMR_3406 [mitochondria] -> 9 acetyl-CoA [mitochondria] + 7 FADH2 [mitochondria] + 8 H+ [mitochondria] + 8 NADH [mitochondria] | several | - | HADHA | -
HMR_3406No5: (No5) | 0.000123457 prot_P28330 [extracellular] + pmet_HMR_3406 [mitochondria] -> 9 acetyl-CoA [mitochondria] + 7 FADH2 [mitochondria] + 8 H+ [mitochondria] + 8 NADH [mitochondria] | several | - | ACADL | -
HMR_3406No6: (No6) | 1.44676e-05 prot_P11310 [extracellular] + pmet_HMR_3406 [mitochondria] -> 9 acetyl-CoA [mitochondria] + 7 FADH2 [mitochondria] + 8 H+ [mitochondria] + 8 NADH [mitochondria] | several | - | ACADM | -
HMR_3406No7: (No7) | 4.90167e-08 prot_P30084 [extracellular] + pmet_HMR_3406 [mitochondria] -> 9 acetyl-CoA [mitochondria] + 7 FADH2 [mitochondria] + 8 H+ [mitochondria] + 8 NADH [mitochondria] | several | - | ECHS1 | -
HMR_3406No8: (No8) | 1.87688e-05 prot_P55084 [extracellular] + pmet_HMR_3406 [mitochondria] -> 9 acetyl-CoA [mitochondria] + 7 FADH2 [mitochondria] + 8 H+ [mitochondria] + 8 NADH [mitochondria] | several | - | HADHB | -
HMR_3406No9: (No9) | 1.22302e-06 prot_Q16836 [extracellular] + pmet_HMR_3406 [mitochondria] -> 9 acetyl-CoA [mitochondria] + 7 FADH2 [mitochondria] + 8 H+ [mitochondria] + 8 NADH [mitochondria] | several | - | HADH | -
HMR_3406No10: (No10) | 1.87688e-05 prot_P42765 [extracellular] + pmet_HMR_3406 [mitochondria] -> 9 acetyl-CoA [mitochondria] + 7 FADH2 [mitochondria] + 8 H+ [mitochondria] + 8 NADH [mitochondria] | several | - | ACAA2 | -
HMR_3406No11: (No11) | 2.86369e-08 prot_Q9H845 [extracellular] + pmet_HMR_3406 [mitochondria] -> 9 acetyl-CoA [mitochondria] + 7 FADH2 [mitochondria] + 8 H+ [mitochondria] + 8 NADH [mitochondria] | several | - | ACAD9 | -
HMR_3407No1: (No1) | 1.87688e-05 prot_P09110 [extracellular] + pmet_HMR_3407 [mitochondria] -> 9 acetyl-CoA [mitochondria] + 7 FADH2 [mitochondria] + 8 H+ [mitochondria] + 8 NADH [mitochondria] | several | - | ACAA1 | -
HMR_3407No2: (No2) | 1.22302e-06 prot_Q99714 [extracellular] + pmet_HMR_3407 [mitochondria] -> 9 acetyl-CoA [mitochondria] + 7 FADH2 [mitochondria] + 8 H+ [mitochondria] + 8 NADH [mitochondria] | several | - | HSD17B10 | -
HMR_3407No3: (No3) | 6.82501e-06 prot_P49748 [extracellular] + pmet_HMR_3407 [mitochondria] -> 9 acetyl-CoA [mitochondria] + 7 FADH2 [mitochondria] + 8 H+ [mitochondria] + 8 NADH [mitochondria] | several | - | ACADVL | -
HMR_3407No4: (No4) | 2.38368e-06 prot_P40939 [extracellular] + pmet_HMR_3407 [mitochondria] -> 9 acetyl-CoA [mitochondria] + 7 FADH2 [mitochondria] + 8 H+ [mitochondria] + 8 NADH [mitochondria] | several | - | HADHA | -
HMR_3407No5: (No5) | 0.000123457 prot_P28330 [extracellular] + pmet_HMR_3407 [mitochondria] -> 9 acetyl-CoA [mitochondria] + 7 FADH2 [mitochondria] + 8 H+ [mitochondria] + 8 NADH [mitochondria] | several | - | ACADL | -
HMR_3407No6: (No6) | 1.44676e-05 prot_P11310 [extracellular] + pmet_HMR_3407 [mitochondria] -> 9 acetyl-CoA [mitochondria] + 7 FADH2 [mitochondria] + 8 H+ [mitochondria] + 8 NADH [mitochondria] | several | - | ACADM | -
HMR_3407No7: (No7) | 4.90167e-08 prot_P30084 [extracellular] + pmet_HMR_3407 [mitochondria] -> 9 acetyl-CoA [mitochondria] + 7 FADH2 [mitochondria] + 8 H+ [mitochondria] + 8 NADH [mitochondria] | several | - | ECHS1 | -
HMR_3407No8: (No8) | 1.87688e-05 prot_P55084 [extracellular] + pmet_HMR_3407 [mitochondria] -> 9 acetyl-CoA [mitochondria] + 7 FADH2 [mitochondria] + 8 H+ [mitochondria] + 8 NADH [mitochondria] | several | - | HADHB | -
HMR_3407No9: (No9) | 1.22302e-06 prot_Q16836 [extracellular] + pmet_HMR_3407 [mitochondria] -> 9 acetyl-CoA [mitochondria] + 7 FADH2 [mitochondria] + 8 H+ [mitochondria] + 8 NADH [mitochondria] | several | - | HADH | -
HMR_3407No10: (No10) | 1.87688e-05 prot_P42765 [extracellular] + pmet_HMR_3407 [mitochondria] -> 9 acetyl-CoA [mitochondria] + 7 FADH2 [mitochondria] + 8 H+ [mitochondria] + 8 NADH [mitochondria] | several | - | ACAA2 | -
HMR_3407No11: (No11) | 2.86369e-08 prot_Q9H845 [extracellular] + pmet_HMR_3407 [mitochondria] -> 9 acetyl-CoA [mitochondria] + 7 FADH2 [mitochondria] + 8 H+ [mitochondria] + 8 NADH [mitochondria] | several | - | ACAD9 | -
HMR_3408No1: (No1) | 1.87688e-05 prot_P09110 [extracellular] + pmet_HMR_3408 [mitochondria] -> 9 acetyl-CoA [mitochondria] + 7 FADH2 [mitochondria] + 8 H+ [mitochondria] + 8 NADH [mitochondria] | several | - | ACAA1 | -
HMR_3408No2: (No2) | 1.22302e-06 prot_Q99714 [extracellular] + pmet_HMR_3408 [mitochondria] -> 9 acetyl-CoA [mitochondria] + 7 FADH2 [mitochondria] + 8 H+ [mitochondria] + 8 NADH [mitochondria] | several | - | HSD17B10 | -
HMR_3408No3: (No3) | 6.82501e-06 prot_P49748 [extracellular] + pmet_HMR_3408 [mitochondria] -> 9 acetyl-CoA [mitochondria] + 7 FADH2 [mitochondria] + 8 H+ [mitochondria] + 8 NADH [mitochondria] | several | - | ACADVL | -
HMR_3408No4: (No4) | 2.38368e-06 prot_P40939 [extracellular] + pmet_HMR_3408 [mitochondria] -> 9 acetyl-CoA [mitochondria] + 7 FADH2 [mitochondria] + 8 H+ [mitochondria] + 8 NADH [mitochondria] | several | - | HADHA | -
HMR_3408No5: (No5) | 0.000123457 prot_P28330 [extracellular] + pmet_HMR_3408 [mitochondria] -> 9 acetyl-CoA [mitochondria] + 7 FADH2 [mitochondria] + 8 H+ [mitochondria] + 8 NADH [mitochondria] | several | - | ACADL | -
HMR_3408No6: (No6) | 1.44676e-05 prot_P11310 [extracellular] + pmet_HMR_3408 [mitochondria] -> 9 acetyl-CoA [mitochondria] + 7 FADH2 [mitochondria] + 8 H+ [mitochondria] + 8 NADH [mitochondria] | several | - | ACADM | -
HMR_3408No7: (No7) | 4.90167e-08 prot_P30084 [extracellular] + pmet_HMR_3408 [mitochondria] -> 9 acetyl-CoA [mitochondria] + 7 FADH2 [mitochondria] + 8 H+ [mitochondria] + 8 NADH [mitochondria] | several | - | ECHS1 | -
HMR_3408No8: (No8) | 1.87688e-05 prot_P55084 [extracellular] + pmet_HMR_3408 [mitochondria] -> 9 acetyl-CoA [mitochondria] + 7 FADH2 [mitochondria] + 8 H+ [mitochondria] + 8 NADH [mitochondria] | several | - | HADHB | -
HMR_3408No9: (No9) | 1.22302e-06 prot_Q16836 [extracellular] + pmet_HMR_3408 [mitochondria] -> 9 acetyl-CoA [mitochondria] + 7 FADH2 [mitochondria] + 8 H+ [mitochondria] + 8 NADH [mitochondria] | several | - | HADH | -
HMR_3408No10: (No10) | 1.87688e-05 prot_P42765 [extracellular] + pmet_HMR_3408 [mitochondria] -> 9 acetyl-CoA [mitochondria] + 7 FADH2 [mitochondria] + 8 H+ [mitochondria] + 8 NADH [mitochondria] | several | - | ACAA2 | -
HMR_3408No11: (No11) | 2.86369e-08 prot_Q9H845 [extracellular] + pmet_HMR_3408 [mitochondria] -> 9 acetyl-CoA [mitochondria] + 7 FADH2 [mitochondria] + 8 H+ [mitochondria] + 8 NADH [mitochondria] | several | - | ACAD9 | -
HMR_3409No1: (No1) | 1.87688e-05 prot_P09110 [extracellular] + pmet_HMR_3409 [mitochondria] -> 9 acetyl-CoA [mitochondria] + 6 FADH2 [mitochondria] + 8 H+ [mitochondria] + 8 NADH [mitochondria] | several | - | ACAA1 | -
HMR_3409No2: (No2) | 1.22302e-06 prot_Q99714 [extracellular] + pmet_HMR_3409 [mitochondria] -> 9 acetyl-CoA [mitochondria] + 6 FADH2 [mitochondria] + 8 H+ [mitochondria] + 8 NADH [mitochondria] | several | - | HSD17B10 | -
HMR_3409No3: (No3) | 6.82501e-06 prot_P49748 [extracellular] + pmet_HMR_3409 [mitochondria] -> 9 acetyl-CoA [mitochondria] + 6 FADH2 [mitochondria] + 8 H+ [mitochondria] + 8 NADH [mitochondria] | several | - | ACADVL | -
HMR_3409No4: (No4) | 2.38368e-06 prot_P40939 [extracellular] + pmet_HMR_3409 [mitochondria] -> 9 acetyl-CoA [mitochondria] + 6 FADH2 [mitochondria] + 8 H+ [mitochondria] + 8 NADH [mitochondria] | several | - | HADHA | -
HMR_3409No5: (No5) | 0.000123457 prot_P28330 [extracellular] + pmet_HMR_3409 [mitochondria] -> 9 acetyl-CoA [mitochondria] + 6 FADH2 [mitochondria] + 8 H+ [mitochondria] + 8 NADH [mitochondria] | several | - | ACADL | -
HMR_3409No6: (No6) | 1.44676e-05 prot_P11310 [extracellular] + pmet_HMR_3409 [mitochondria] -> 9 acetyl-CoA [mitochondria] + 6 FADH2 [mitochondria] + 8 H+ [mitochondria] + 8 NADH [mitochondria] | several | - | ACADM | -
HMR_3409No7: (No7) | 4.90167e-08 prot_P30084 [extracellular] + pmet_HMR_3409 [mitochondria] -> 9 acetyl-CoA [mitochondria] + 6 FADH2 [mitochondria] + 8 H+ [mitochondria] + 8 NADH [mitochondria] | several | - | ECHS1 | -
HMR_3409No8: (No8) | 1.87688e-05 prot_P55084 [extracellular] + pmet_HMR_3409 [mitochondria] -> 9 acetyl-CoA [mitochondria] + 6 FADH2 [mitochondria] + 8 H+ [mitochondria] + 8 NADH [mitochondria] | several | - | HADHB | -
HMR_3409No9: (No9) | 1.22302e-06 prot_Q16836 [extracellular] + pmet_HMR_3409 [mitochondria] -> 9 acetyl-CoA [mitochondria] + 6 FADH2 [mitochondria] + 8 H+ [mitochondria] + 8 NADH [mitochondria] | several | - | HADH | -
HMR_3409No10: (No10) | 1.87688e-05 prot_P42765 [extracellular] + pmet_HMR_3409 [mitochondria] -> 9 acetyl-CoA [mitochondria] + 6 FADH2 [mitochondria] + 8 H+ [mitochondria] + 8 NADH [mitochondria] | several | - | ACAA2 | -